Vitamin B6 metabolism in Comamonas testosteroni KF 1
Subsystem of AGORA2 Comamonas testosteroni KF 1, a genome-scale metabolic model of Comamonas testosteroni KF 1, version 2.01. It holds 12 reactions and 9 genes.

1. Erythrose 4-phosphate dehydrogenase, EC 1.2.1.72
   D-Erythrose 4-phosphate + H2O + NAD+ ⇌ 4-Phospho-D-erythronate + 2 H+ + NADH  (cytosol)
   Genes: CTESDRAFT_RS26340
   MetaNetX MNXR1822

2. pyridoxine 5-phosphate synthase, EC 2.6.99.2
   3-Amino-2-oxopropyl phosphate + 1-deoxy-D-xylulose 5-phosphate → 2 H2O + H+ + Pyridoxine 5-phosphate + phosphate  (cytosol)
   Genes: CTESDRAFT_RS20060
   MetaNetX MNXR8716

3. Pyridoxine 5-Phosphate Oxidase, EC 1.4.3.5
   O2 + Pyridoxine 5-phosphate → Hydrogen peroxide + Pyridoxal 5-phosphate  (cytosol)
   Genes: CTESDRAFT_RS12280
   MetaNetX MNXR4138

4. pyridoxine 5-phosphate oxidase (anaerboic, EC 1.4.3.5
   NAD+ + Pyridoxine 5-phosphate → H+ + NADH + Pyridoxal 5-phosphate  (cytosol)

5. Pyridoxine biosynthesis glutamine amidotransferase, EC 2.4.2.-
   Glyceraldehyde 3-phosphate + L-glutamine + D-ribulose 5-phosphate(2-) → L-glutamate + 3 H2O + H+ + phosphate + Pyridoxal 5-phosphate  (cytosol)
   MetaNetX MNXR79873

6. O-Phospho-4-hydroxy-L-threonine:2-oxoglutarate aminotransferase, EC 2.6.1.52
   L-glutamate + 2-Oxo-3-hydroxy-4-phosphobutanoate ⇌ 2-Oxoglutarate + O-Phospho-4-hydroxy-L-threonine  (cytosol)
   Genes: CTESDRAFT_RS17650
   MetaNetX MNXR32039

7. 4-Hydroxy-L-threonine synthase, EC 4.2.3.1
   H2O + O-Phospho-4-hydroxy-L-threonine → 4-Hydroxy-L-threonine + phosphate  (cytosol)
   Genes: CTESDRAFT_RS19840
   MetaNetX MNXR239

8. NAD-dependent threonine 4-phosphate dehydrogenase, EC 1.1.1.262
   NAD+ + O-Phospho-4-hydroxy-L-threonine ⇌ 2-Amino-3-oxo-4-phosphonooxybutyrate + H+ + NADH  (cytosol)
   Genes: CTESDRAFT_RS03395 or CTESDRAFT_RS21610 or CTESDRAFT_RS10620
   MetaNetX MNXR85368

9. Pyridoxamine Kinase, EC 2.7.1.35
   ATP + Pyridoxamine → ADP + H+ + Pyridoxamine 5-phosphate  (cytosol)
   Genes: CTESDRAFT_RS19165
   Rhea 25107; KEGG R02493; MetaNetX MNXR103357

10. Pyridoxamine 5-Phosphate Oxidase, EC 1.4.3.5
   H2O + O2 + Pyridoxamine 5-phosphate → Hydrogen peroxide + Ammonium + Pyridoxal 5-phosphate  (cytosol)
   Genes: CTESDRAFT_RS12280
   MetaNetX MNXR84084

11. Pyridoxal Kinase, EC 2.7.1.35
   ATP + Pyridoxal → ADP + H+ + Pyridoxal 5-phosphate  (cytosol)
   Genes: CTESDRAFT_RS19165
   Rhea 10227; KEGG R00174; MetaNetX MNXR103361

12. Pyridoxine Kinase, EC 2.7.1.35
   ATP + Pyridoxine → ADP + H+ + Pyridoxine 5-phosphate  (cytosol)
   Genes: CTESDRAFT_RS19165
   Rhea 25111; KEGG R01909; MetaNetX MNXR103362

Genes: CTESDRAFT_RS19840, CTESDRAFT_RS26340, CTESDRAFT_RS17650, CTESDRAFT_RS12280, CTESDRAFT_RS20060, CTESDRAFT_RS03395, CTESDRAFT_RS21610, CTESDRAFT_RS10620, CTESDRAFT_RS19165